One subsystem of BT (mendessoares/MMinte), a genome-scale metabolic model of Bacteroides thetaiotaomicron VPI-5482: 4 reactions and 6 genes.
The model file names no subsystems; reactions are grouped by the subsystem or pathway that their identifiers have in BiGG, VMH, KEGG or MetaCyc, so a group may be only a fragment of its pathway.

reaction | equation | compartment | EC | gene rule | PMID
NAD synthase (glutamine-hydrolysing) | ATP C10H12N5O13P3 + Deamino-NAD+ + gln-L + H2O -> AMP C10H12N5O7P + glu-L + H+ + NAD+ + Diphosphate | cytosol | 6.3.5.1 | BT_0205 | -
Nicotinate D-ribonucleotide phosphohydrolase | H2O + Nicotinate D-ribonucleotide -> Nicotinate D-ribonucleoside + Phosphate | cytosol | 3.1.3.-, 3.1.3.5 | BT_1236 or (BT_2440 and BT_2441) | -
nucleotide phosphatase | H+ + Nicotinate + Alpha-D-Ribose 1-phosphate <-> Nicotinate D-ribonucleoside + Phosphate | cytosol | 2.4.2.1 | BT_1881 or BT_4554 | -
purine-nucleoside phosphorylase | Phosphate + N Ribosylnicotinamide C11H15N2O5 <-> H+ + Nicotinamide + Alpha-D-Ribose 1-phosphate | cytosol | 2.4.2, 2.4.2.1 | BT_1881 or BT_4554 | -

Subsystem: NAD Metabolism